One subsystem of Path2Models BMID000000140434, a genome-scale metabolic model of Pseudomonas fluorescens (strain SBW25): 3 reactions and 10 genes.
The model assigns no subsystems; reactions are grouped by the KEGG pathway of their KEGG reaction, so a group may be only a fragment of its pathway. Arrows are two-way because the pipeline did not curate directions.

1. Aldehyde:NAD+ oxidoreductase, EC 1.2.1.3
   H2O + perillyl aldehyde + NAD(+) <-> 2 H(+) + NADH(2-) + perillate  (intracellular)
   Genes: PFLU0549 or PFLU0850 or PFLU4056 or PFLU4112 or PFLU5441

2. trans-2-Methyl-5-isopropylhexa-2,5-dienoyl-CoA hydro-lyase, EC 4.2.1.17
   3-Hydroxy-2,6-dimethyl-5-methylene-heptanoyl-CoA <-> trans-2-Methyl-5-isopropylhexa-2,5-dienoyl-CoA + H2O  (intracellular)
   Genes: PFLU1553 or PFLU2777 or PFLU3030 or PFLU4657 or PFLU4661

3. cis-2-Methyl-5-isopropylhexa-2,5-dienoyl-CoA hydro-lyase, EC 4.2.1.17
   3-Hydroxy-2,6-dimethyl-5-methylene-heptanoyl-CoA <-> cis-2-Methyl-5-isopropylhexa-2,5-dienoyl-CoA + H2O  (intracellular)
   Genes: PFLU1553 or PFLU2777 or PFLU3030 or PFLU4657 or PFLU4661

Subsystem: Limonene and pinene degradation